# Vancomycin resistance - Candidate division Kazan bacterium GW2011_GWA1_50_15
KEGG pathway bgw01502
Organism: Candidate division Kazan bacterium GW2011_GWA1_50_15 (Prokaryotes > Bacteria > Bacteria incertae sedis > Bacteria candidate phyla)
Projected from a reference pathway through KEGG orthologs, so not all of it need apply to this organism.
Class: Human Diseases > Drug resistance: antimicrobial

Genes
* VE98_C0001G0277: alanine racemase, alanine racemase [K01775; EC 5.1.1.1]
* VE98_C0001G0154: UDP-N-acetylmuramoylalanyl-D-glutamyl-2,6-diaminopimelate--D-alanyl-D-alanyl ligase, UDP-N-acetylmuramoyl-tripeptide--D-alanyl-D-alanine ligase [K01929; EC 6.3.2.10]
* mraY (VE98_C0001G0155): phospho-N-acetylmuramoyl-pentapeptide transferase [K01000; EC 2.7.8.13]
* VE98_C0001G0163: undecaprenyldiphospho-muramoylpentapeptide beta-N -acetylglucosaminyltransferase, UDP-N-acetylglucosamine--N-acetylmuramyl-(pentapeptide) pyrophosphoryl-undecaprenol N-acetylglucosamine transferase [K02563; EC 2.4.1.227]
